v4.1.2 (Halion1/dFBA-Y.lipo): Folate biosynthesis
Organism: Yarrowia lipolytica
12 reactions and 8 genes.

- chorismate + L-glutamine => 4-amino-4-deoxychorismate + L-glutamate in the cytoplasm. 4-amino-4-deoxychorismate synthase (EC 2.6.1.85), encoded by YALI0A05379g. Reaction included due to orthology with S. cerevisiae gene, added by getModelFromHomology
- 7,8-dihydropteroate + ATP + L-glutamate => ADP + dihydrofolic acid + H+ + phosphate in the cytoplasm. dihydrofolate synthase (EC 6.3.2.12), encoded by YALI0A10032g. PMID 11731153. Reaction included due to orthology with S. cerevisiae gene, added by getModelFromHomology
- dihydrofolic acid + H+ + NADPH => NADP(+) + THF in the cytoplasm. dihydrofolate reductase (EC 1.5.1.3), encoded by YALI0C12771g. Reaction included due to orthology with S. cerevisiae gene, added by getModelFromHomology
- ATP + L-glutamate + THF <=> 5,6,7,8-tetrahydrofolyl-L-glutamic acid + ADP + H+ + phosphate in the cytoplasm. tetrahydrofolate:L-glutamate gamma-ligase (ADP-forming) (EC 6.3.2.17), encoded by YALI0A10032g or YALI0E24497g. PMID 10799479, 21190580.
- dihydrofolic acid + H+ + NADPH => NADP(+) + THF in the mitochondrion. dihydrofolate reductase (EC 1.5.1.3), encoded by YALI0C12771g. Reaction included due to orthology with S. cerevisiae gene, added by getModelFromHomology
- 7,8-dihydroneopterin => 2-amino-6-(hydroxymethyl)-7,8-dihydropteridin-4-ol + glycolaldehyde in the mitochondrion. dihydroneopterin aldolase (EC 2.5.1.15, 2.7.6.3, 4.1.2.25), encoded by YALI0A02541g. Reaction included due to orthology with S. cerevisiae gene, added by getModelFromHomology
- 2-amino-6-(hydroxymethyl)-7,8-dihydropteridin-4-ol + ATP => (2-amino-4-hydroxy-7,8-dihydropteridin-6-yl)methyl trihydrogen diphosphate + AMP + H+ in the mitochondrion. 2-amino-4-hydroxy-6-hydroxymethyldihydropteridine diphosphokinase (EC 2.5.1.15, 2.7.6.3, 4.1.2.25), encoded by YALI0A02541g. Reaction included due to orthology with S. cerevisiae gene, added by getModelFromHomology
- (2-amino-4-hydroxy-7,8-dihydropteridin-6-yl)methyl trihydrogen diphosphate + 4-aminobenzoate => 7,8-dihydropteroate + diphosphate in the mitochondrion. dihydropteroate synthase (EC 2.5.1.15, 2.7.6.3, 4.1.2.25), encoded by YALI0A02541g. Reaction included due to orthology with S. cerevisiae gene, added by getModelFromHomology
- 2-amino-6-(hydroxymethyl)-7,8-dihydropteridin-4-ol + 4-aminobenzoate => 7,8-dihydropteroate + H2O in the mitochondrion. dihydropteroate synthase (EC 2.5.1.15, 2.7.6.3, 4.1.2.25), encoded by YALI0A02541g. Reaction included due to orthology with S. cerevisiae gene, added by getModelFromHomology
- GTP + H2O => 7,8-dihydroneopterin 3'-triphosphate + formate + H+ in the cytoplasm. GTP cyclohydrolase I (EC 3.5.4.16), encoded by YALI0A10310g. Reaction included due to orthology and bidirectional BLAST with S. cerevisiae gene, added by getModelFromHomology
- 7,8-dihydroneopterin 3'-triphosphate + 3 H2O => 7,8-dihydroneopterin + 2 H+ + 3 phosphate in the cytoplasm. alkaline phosphatase (dihydroneopterin) (EC 3.1.3.1, 3.1.3.54, 3.1.7.6), encoded by YALI0F16709g. Reaction included due to orthology and bidirectional BLAST with S. cerevisiae gene, added by getModelFromHomology
- GTP + 3 H2O => 2,5-diamino-4-hydroxy-6-(5-phosphoribosylamino)pyrimidine + diphosphate + formate + 2 H+ in the cytoplasm. GTP cyclohydrolase II (EC 3.5.4.25), encoded by YALI0E02288g. Reaction included due to orthology and bidirectional BLAST with S. cerevisiae gene, added by getModelFromHomology